One subsystem of EMBL GEMs Treponema medium ATCC 700293, a genome-scale metabolic model of Treponema medium ATCC 700293: 4 reactions and 4 genes.
The model file names no subsystems; reactions are grouped by the subsystem or pathway that their identifiers have in BiGG, VMH, KEGG or MetaCyc, so a group may be only a fragment of its pathway.

1. Allantoinase, EC 3.5.2.5
   Allantoin + H2O → Allantoate + H+  (cytosol)
   Genes: WP_016523959.1

2. Carbamate kinase, EC 2.7.2.2
   ATP + CO2 + Ammonium ⇌ ADP + Carbamoyl phosphate + 2 H+  (cytosol)
   Genes: WP_016523106.1

3. Nitric oxide reductase (rubredoxin)
   2 H+ + 2 Nitric oxide + 2 Rubredoxin reduced → H2O + Nitrous oxide + 2 Rubredoxin oxidized  (cytosol)
   Genes: WP_016523563.1 and WP_016524177.1

4. Ureidoglycolate hydrolase, EC 3.5.3.19
   2 H+ + H2O + (-)-Ureidoglycolate → CO2 + Glyoxylate + 2 Ammonium  (cytosol)

Subsystem: Nitrogen metabolism